One subsystem of iML1515_trimmed (MathCancer/PhysiCell), a genome-scale metabolic model of Escherichia coli str. K-12 substr. MG1655: 9 reactions and 13 genes.
The model file names no subsystems; reactions are grouped by the subsystem or pathway that their identifiers have in BiGG, VMH, KEGG or MetaCyc, so a group may be only a fragment of its pathway.

1. Alanine racemase, EC 5.1.1.1
   L-Alanine <-> D-Alanine  (cytosol)
   Genes: dadX or alr

2. D-Amino acid dehydrogenase, EC 1.4.99.1
   D-Alanine + FAD + H2O -> FADH2 + Ammonium + Pyruvate  (cytosol)
   Genes: dadA

3. L-alanine transaminase, EC 2.6.1.2
   2-Oxoglutarate + L-Alanine <-> L-Glutamate + Pyruvate  (cytosol)
   Genes: alaA or alaC

4. Aspartate transaminase, EC 2.6.1.1
   2-Oxoglutarate + L-Aspartate <-> L-Glutamate + Oxaloacetate  (cytosol)
   Genes: aspC or tyrB

5. L-asparaginase, EC 3.5.1.38, 3.5.5.4, 3.5.1.1
   L-Asparagine + H2O -> L-Aspartate + Ammonium  (periplasm)
   Genes: ansB

6. L-aspartase, EC 4.3.1.1
   L-Aspartate -> Fumarate + Ammonium  (cytosol)
   Genes: aspA

7. L-asparaginase, EC 3.5.1.38, 3.5.5.4, 3.5.1.1
   L-Asparagine + H2O -> L-Aspartate + Ammonium  (cytosol)
   Genes: ansA or iaaA

8. Asparagine synthetase, EC 6.3.1.1, 6.3.5.4
   L-Aspartate + ATP + Ammonium -> AMP + L-Asparagine + H+ + Diphosphate  (cytosol)
   Genes: asnA or asnB

9. Asparagine synthase (glutamine-hydrolysing), EC 6.3.5.4
   L-Aspartate + ATP + L-Glutamine + H2O -> AMP + L-Asparagine + L-Glutamate + H+ + Diphosphate  (cytosol)
   Genes: asnB

Genes: dadX, alr, alaA, alaC, aspC, tyrB, aspA, ansA, iaaA, asnA, asnB, ansB, dadA

Subsystem: Alanine and Aspartate Metabolism